One subsystem of Psychrobacter_sp_A36_bc80_testmultiplegenomes (TheMEMOLab/SalmonMicrobialGenomeAtlas_SMGA), a genome-scale metabolic model of an organism or community that the file does not name: 7 reactions and 18 genes.

- 5-Hydroxyisourate + H2O <-> 5-Hydroxy-2-oxo-4-ureido-2,5-dihydro-1H-imidazole-5-carboxylate + H+ in the cytosol. 5-Hydroxyisourate amidohydrolase, encoded by Psychrobacter_sp._A36_bc80__testmultiplegenomes.RAST.CDS.1664.
- Adenosine + H2O + H+ -> Inosine + Ammonium in the cytosol. Adenosine Deaminase (EC 3.5.4.4), encoded by Psychrobacter_sp._A36_bc80__testmultiplegenomes.RAST.CDS.3834 or Psychrobacter_sp._A36_bc80__testmultiplegenomes.RAST.CDS.3835.
- P1,P5-Bis(5-adenosyl) pentaphosphate + H2O -> ADP + ATP + 2 H+ in the cytosol. Ap5A hydrolase (EC 3.6.1.61), encoded by Psychrobacter_sp._A36_bc80__testmultiplegenomes.RAST.CDS.2771.
- Guanine + H2O + H+ -> Ammonium + Xanthine in the cytosol. Guanine Deaminase (EC 3.5.4.3), encoded by Psychrobacter_sp._A36_bc80__testmultiplegenomes.RAST.CDS.2311 or Psychrobacter_sp._A36_bc80__testmultiplegenomes.RAST.CDS.1129 or Psychrobacter_sp._A36_bc80__testmultiplegenomes.RAST.CDS.2312.
- H2O + NAD+ + Xanthine -> H+ + NADH + Urate in the cytosol. Xanthine:NAD+ Oxidoreductase, encoded by (Psychrobacter_sp._A36_bc80__testmultiplegenomes.RAST.CDS.1625 or Psychrobacter_sp._A36_bc80__testmultiplegenomes.RAST.CDS.1626) or ((Psychrobacter_sp._A36_bc80__testmultiplegenomes.RAST.CDS.2309 or Psychrobacter_sp._A36_bc80__testmultiplegenomes.RAST.CDS.2308) and (Psychrobacter_sp._A36_bc80__testmultiplegenomes.RAST.CDS.2307 or Psychrobacter_sp._A36_bc80__testmultiplegenomes.RAST.CDS.2306) and (Psychrobacter_sp._A36_bc80__testmultiplegenomes.RAST.CDS.2307 or Psychrobacter_sp._A36_bc80__testmultiplegenomes.RAST.CDS.2306)).
- H2O + IMP -> Inosine + phosphate in the cytosol. 5-Nucleotidase (IMP) (EC 3.1.3.5, 3.1.3.99), encoded by (Psychrobacter_sp._A36_bc80__testmultiplegenomes.RAST.CDS.1816 or Psychrobacter_sp._A36_bc80__testmultiplegenomes.RAST.CDS.1815) or Psychrobacter_sp._A36_bc80__testmultiplegenomes.RAST.CDS.1174 or Psychrobacter_sp._A36_bc80__testmultiplegenomes.RAST.CDS.363.
- GTP + H2O -> GMP + H+ + Diphosphate in the cytosol. Guanosine 5-Triphosphate Pyrophosphohydrolase, encoded by Psychrobacter_sp._A36_bc80__testmultiplegenomes.RAST.CDS.456.

Subsystem: Purine catabolism